Cardiolipin Biosynthesis CL(a-13:0/i-22:0/a-25:0/a-15:0) (SMP0048569, PW049476)

Organism: Homo sapiens
Category: Disease

Description:
Cardiolipin (CL) is an important component of the inner mitochondrial membrane where it constitutes about 20% of the total lipid composition. It is essential for the optimal function of numerous enzymes that are involved in mitochondrial energy metabolism. (Wikipedia) Cardiolipin biosynthesis occurs mainly in the mitochondria, but there also exists an alternative synthesis route for CDP-diacylglycerol that takes place in the endoplasmic reticulum. This second route may supplement this pathway. All membrane-localized enzymes are coloured dark green in the image. First, dihydroxyacetone phosphate (or glycerone phosphate) from glycolysis is used by the cytosolic enzyme glycerol-3-phosphate dehydrogenase [NAD(+)] to synthesize sn-glycerol 3-phosphate. Second, the mitochondrial outer membrane enzyme glycerol-3-phosphate acyltransferase esterifies an acyl-group to the sn-1 position of sn-glycerol 3-phosphate to form 1-acyl-sn-glycerol 3-phosphate (lysophosphatidic acid or LPA). Third, the enzyme 1-acyl-sn-glycerol-3-phosphate acyltransferase converts LPA into phosphatidic acid (PA or 1,2-diacyl-sn-glycerol 3-phosphate) by esterifying an acyl-group to the sn-2 position of the glycerol backbone. PA is then transferred to the inner mitochondrial membrane to continue cardiolipin synthesis. Fourth, magnesium-dependent phosphatidate cytidylyltransferase catalyzes the conversion of PA into CDP-diacylglycerol. Fifth, CDP-diacylglycerol--glycerol-3-phosphate 3-phosphatidyltransferase synthesizes phosphatidylglycerophosphate (PGP). Sixth, phosphatidylglycerophosphatase and protein-tyrosine phosphatase dephosphorylates PGP to form phosphatidylglycerol (PG). Last, cardiolipin synthase catalyzes the synthesis of cardiolipin by transferring a phosphatidyl group from a second CDP-diacylglycerol to PG. It requires a divalent metal cation cofactor. Newly synthesized cardiolipins undergo remodeling, a process carried out by the enzyme tafazzin. A mutated tafazzin gene disrupts this post-synthetic remodeling and causes Barth syndrome (BTHS), an X-linked human disease (PMID: 16973164). BTHS patients seem to lack acyl specificity and consequently, many potential cardiolipin species can exist (PMID: 16226238).

Reactions:
1. NADH + Dihydroxyacetone phosphate + Hydrogen Ion => NAD + Glycerol 3-phosphate; enzyme: Glycerol-3-phosphate dehydrogenase [NAD(+)], cytoplasmic (GPD1)
2. Anteisotridecanoyl-CoA + Glycerol 3-phosphate => Coenzyme A + LPA(a-13:0/0:0); enzyme: Glycerol-3-phosphate acyltransferase 1, mitochondrial (GPAM)
3. LPA(a-13:0/0:0) + Isodocosanoyl-CoA => Coenzyme A + PA(a-13:0/i-22:0); enzyme: 1-acyl-sn-glycerol-3-phosphate acyltransferase epsilon (AGPAT5)
4. Cytidine triphosphate + PA(a-13:0/i-22:0) => CDP-DG(a-13:0/i-22:0) + Pyrophosphate; enzyme: Phosphatidate cytidylyltransferase 2 (CDS2); EC 2.7.7.41
5. CDP-DG(a-13:0/i-22:0) + Glycerol 3-phosphate => PGP(a-13:0/i-22:0) + Cytidine monophosphate; enzyme: CDP-diacylglycerol--glycerol-3-phosphate 3-phosphatidyltransferase, mitochondrial (PGS1); EC 2.7.8.5
6. PGP(a-13:0/i-22:0) + Water => PG(a-13:0/i-22:0) + Phosphate; enzyme: Phosphatidylglycerophosphatase and protein-tyrosine phosphatase 1 (PTPMT1)
7. PG(a-13:0/i-22:0) + CDP-DG(a-25:0/a-15:0) => Cytidine monophosphate + CL(a-13:0/i-22:0/a-25:0/a-15:0); enzyme: Cardiolipin synthase (CRLS1)

Linked pathways:
Glycolysis via Dihydroxyacetone phosphate

Proteins:
Phosphatidate cytidylyltransferase 2 (CDS2, O95674); Cardiolipin synthase (CRLS1, Q9UJA2); CDP-diacylglycerol--glycerol-3-phosphate 3-phosphatidyltransferase, mitochondrial (PGS1, Q32NB8); Glycerol-3-phosphate acyltransferase 1, mitochondrial (GPAM, Q9HCL2); Glycerol-3-phosphate dehydrogenase [NAD(+)], cytoplasmic (GPD1, P21695); Phosphatidylglycerophosphatase and protein-tyrosine phosphatase 1 (PTPMT1, Q8WUK0); 1-acyl-sn-glycerol-3-phosphate acyltransferase epsilon (AGPAT5, Q9NUQ2)

Metabolites:
Anteisotridecanoyl-CoA; CDP-DG(a-13:0/i-22:0); CDP-DG(a-25:0/a-15:0); CL(a-13:0/i-22:0/a-25:0/a-15:0); Coenzyme A; Cytidine monophosphate; Cytidine triphosphate; Dihydroxyacetone phosphate; Glycerol 3-phosphate; Hydrogen Ion; Isodocosanoyl-CoA; LPA(a-13:0/0:0); NAD; NADH; PA(a-13:0/i-22:0); PG(a-13:0/i-22:0); PGP(a-13:0/i-22:0); Phosphate; Pyrophosphate; Water

References:
PMID 16678169, PMID 21173190, PMID 22409430, PMID 18238778, PMID 16460752, PMID 24549054, PMID 7772607, PMID 14702039, PMID 17974005